One subsystem of ModelinRefCondition_mgdg161_c (bgoli/cbmpy-dev), a genome-scale metabolic model of an organism or community that the file does not name: 5 reactions.
The model file names no subsystems; reactions are grouped by the subsystem or pathway that their identifiers have in BiGG, VMH, KEGG or MetaCyc, so a group may be only a fragment of its pathway.

1. homoserine O-trans-acetylase, EC 2.3.1.31
   Acetyl-CoA + L-Homoserine -> Coenzyme A + O Acetyl L homoserine  (cytosol)

2. adenosylhomocysteinase, EC 3.3.1.1
   H2O + S-Adenosyl-L-homocysteine -> Adenosine + L-Homocysteine  (cytosol)

3. methionine synthase irreversible, EC 2.1.1.13
   L-Homocysteine + 5-Methyltetrahydrofolate -> H+ + 5,6,7,8-Tetrahydrofolate + L-Methionine  (cytosol)

4. methionine adenosyltransferase, EC 2.5.1.6
   ATP + H2O + L-Methionine -> Diphosphate + Phosphate + S-Adenosyl-L-methionine  (cytosol)

5. cystathionine b-lyase, EC 4.4.1.8
   H2O + L-Cystathionine -> Pyruvate + L-Homocysteine + Ammonium  (cytosol)

Subsystem: Methionine Metabolism